Lactobacillus iners LactinV 09V1-c (Tjmoutinho/Lactobacillus): Starch and sucrose metabolism
Organism: Lactobacillus iners
7 reactions and 7 genes.
The model file names no subsystems; reactions are grouped by the subsystem or pathway that their identifiers have in BiGG, VMH, KEGG or MetaCyc, so a group may be only a fragment of its pathway.

- Phosphate + TRHL <-> D-Glucose + beta-D-Glucose 1-phosphate in the cytosol. alpha,alpha-Trehalose:orthophosphate beta-D-glucosyltransferase (EC 2.4.1.64), encoded by 879299_._3_._peg_._711.
- Phosphate + Maltose <-> D-Glucose + beta-D-Glucose 1-phosphate in the cytosol. Maltose:phosphate 1-beta-D-glucosyltransferase (EC 2.4.1.8), encoded by 879299_._3_._peg_._711.
- H2O + Amylotriose <-> D-Glucose + Maltose in the cytosol. Maltodextrin glucosidase (maltotriose) (EC 2.4.1.8, 3.2.1.20), encoded by 879299_._3_._peg_._713.
- H2O + Maltose -> 2 D-Glucose in the cytosol. maltose glucohydrolase (EC 3.2.1.20), encoded by 879299_._3_._peg_._713 or 879299_._3_._peg_._940.
- beta-D-Glucose 1-phosphate <-> beta-D-Glucose 6-phosphate in the cytosol. beta-D-Glucose 1-phosphate 1,6-phosphomutase (EC 5.4.2.6), encoded by 879299_._3_._peg_._710 or 879299_._3_._peg_._710.
- H+ + Glucose-1-phosphate + 1,3-Bisphospho-D-glycerate <-> 3-Phosphoglycerate + alpha-D-glucose-1,6-biphosphate in the cytosol. 3-phospho-D-glyceroyl-phosphate:alpha-D-glucose-1-phosphate 6-phosphotransferase (EC 2.7.1.106), encoded by 879299_._3_._peg_._1279.
- H2O + maltose-6-phosphate -> D-Glucose + D-glucose-6-phosphate in the cytosol. Maltose-6'-phosphate 6-phosphoglucohydrolase (EC 3.2.1.122), encoded by 879299_._3_._peg_._649 or 879299_._3_._peg_._650.